One subsystem of blankName (saracardoso/Metabolic_Models), a genome-scale metabolic model of Homo sapiens: 4034 reactions and 586 genes (part 1 of 20).

reaction | equation | compartment | EC | gene rule | PMID
MAR07294 | glucosyl-(alpha-D-mannosyl)6-beta-D-mannosyl-diacetylchitobiosyl-L-asparagine (protein) [endoplasmic reticulum] → glucosyl-(alpha-D-mannosyl)6-beta-D-mannosyl-diacetylchitobiosyl-L-asparagine (protein) [Golgi apparatus] | several | - | - | -
MAR07295 | (alpha-D-Glucosyl)3-(alpha-D-mannosyl)8-beta-D-mannosyl-diacetylchitobiosyl-L-asparagine (protein) [endoplasmic reticulum] → (alpha-D-Glucosyl)3-(alpha-D-mannosyl)8-beta-D-mannosyl-diacetylchitobiosyl-L-asparagine (protein) [Golgi apparatus] | several | - | - | - Closed in the default model.
MAR07296 | (alpha-D-Glucosyl)2-(alpha-D-mannosyl)8-beta-D-mannosyl-diacetylchitobiosyl-L-asparagine (protein) [endoplasmic reticulum] → (alpha-D-Glucosyl)2-(alpha-D-mannosyl)8-beta-D-mannosyl-diacetylchitobiosyl-L-asparagine (protein) [Golgi apparatus] | several | - | - | - Closed in the default model.
MAR07297 | (alpha-D-Glucosyl)-(alpha-D-mannosyl)8-beta-D-mannosyl-diacetylchitobiosyl-L-asparagine (protein) [endoplasmic reticulum] → (alpha-D-Glucosyl)-(alpha-D-mannosyl)8-beta-D-mannosyl-diacetylchitobiosyl-L-asparagine (protein) [Golgi apparatus] | several | - | - | - Closed in the default model.
MAR07298 | glucosyl-(alpha-D-mannosyl)7-beta-D-mannosyl-diacetylchitobiosyl-L-asparagine, isoform B (protein) [endoplasmic reticulum] → glucosyl-(alpha-D-mannosyl)7-beta-D-mannosyl-diacetylchitobiosyl-L-asparagine, isoform B (protein) [Golgi apparatus] | several | - | - | - Closed in the default model.
MAR07299 | glucosyl-(alpha-D-mannosyl)7-beta-D-mannosyl-diacetylchitobiosyl-L-asparagine, isoform C (protein) [endoplasmic reticulum] → glucosyl-(alpha-D-mannosyl)7-beta-D-mannosyl-diacetylchitobiosyl-L-asparagine, isoform C (protein) [Golgi apparatus] | several | - | - | - Closed in the default model.
MAR07300 | (alpha-D-mannosyl)7-beta-D-mannosyl-diacetylchitobiosyl-L-asparagine, isoform B (protein) [endoplasmic reticulum] → (alpha-D-mannosyl)7-beta-D-mannosyl-diacetylchitobiosyl-L-asparagine, isoform B (protein) [Golgi apparatus] | several | - | - | - Closed in the default model.
MAR02514 | (4Z,7Z,10Z,13Z,16Z,19Z)-docosahexaenoyl-CoA [cytosol] ⇌ (4Z,7Z,10Z,13Z,16Z,19Z)-docosahexaenoyl-CoA [peroxisome] | several | - | - | -
MAR02412 | (4Z,7Z,10Z,13Z,16Z)-docosapentaenoyl-CoA [cytosol] ⇌ (4Z,7Z,10Z,13Z,16Z)-docosapentaenoyl-CoA [peroxisome] | several | - | - | -
MAR03106 | acetyl-CoA [cytosol] ⇌ acetyl-CoA [peroxisome] | several | - | - | -
MAR03481 | phytanoyl-CoA [cytosol] ⇌ phytanoyl-CoA [peroxisome] | several | - | SCP2 | -
MAR03517 | 4(R),8-dimethyl-nonanoyl-CoA [cytosol] ⇌ 4(R),8-dimethyl-nonanoyl-CoA [peroxisome] | several | - | - | -
MAR01619 | 3alpha,7alpha,12alpha-trihydroxy-5beta-cholestanate [cytosol] ⇌ 3alpha,7alpha,12alpha-trihydroxy-5beta-cholestanate [endoplasmic reticulum] | several | 6.2.1.7 | SLC27A5 or SLC27A2 | 12543708
MAR01620 | 3alpha,7alpha,12alpha-trihydroxy-5beta-cholestanate [cytosol] ⇌ 3alpha,7alpha,12alpha-trihydroxy-5beta-cholestanate [mitochondria] | several | 6.2.1.7 | SLC27A5 or SLC27A2 | 12543708
Lipid, Flip-Flop Intracellular Transport | 3alpha,7alpha,12alpha-trihydroxy-5beta-cholestanate [mitochondria] → 3alpha,7alpha,12alpha-trihydroxy-5beta-cholestanate [peroxisome] | several | 2.3.1.21 | - | 12840657 Closed in the default model.
MAR01622 | 3alpha,7alpha,12alpha-trihydroxy-5beta-cholestanate [cytosol] + ATP [cytosol] + H2O [cytosol] → 3alpha,7alpha,12alpha-trihydroxy-5beta-cholestanate [peroxisome] + ADP [cytosol] + H+ [cytosol] + Pi [cytosol] | several | - | ABCD3 | 17173541
MAR01623 | 3alpha,7alpha,12alpha-trihydroxy-5beta-cholestanate [cytosol] → 3alpha,7alpha,12alpha-trihydroxy-5beta-cholestanate [peroxisome] | several | - | - | - Closed in the default model.
MAR01629 | 25(R)THCA-CoA [cytosol] ⇌ 25(R)THCA-CoA [peroxisome] | several | 1.14.13.95 | CYP8B1 | 12543708
MAR01630 | 25(R)THCA-CoA [cytosol] ⇌ 25(R)THCA-CoA [mitochondria] | several | 1.14.13.95 | CYP8B1 | 12543708
MAR01631 | 25(R)THCA-CoA [cytosol] ⇌ 25(R)THCA-CoA [endoplasmic reticulum] | several | 1.14.13.95 | CYP8B1 | 12543708
Postulated Transport Reaction | 25(R)THCA-CoA [endoplasmic reticulum] + ATP [endoplasmic reticulum] + H2O [endoplasmic reticulum] → 25(R)THCA-CoA [peroxisome] + ADP [endoplasmic reticulum] + H+ [endoplasmic reticulum] + Pi [endoplasmic reticulum] | several | - | - | 12543708, 17034878 Closed in the default model.
MAR01665 | cholate [peroxisome] → cholate [cytosol] | several | 6.2.1.7 | SLC27A5 or SLC27A2 | 12543708
MAR01850 | cholate [cytosol] → cholate [endoplasmic reticulum] | several | - | - | 15975683 Closed in the default model.
MAR08658 | ATP [cytosol] + cholate [cytosol] + H2O [cytosol] → ADP [cytosol] + cholate [extracellular] + H+ [cytosol] + Pi [cytosol] | several | - | ABCB11 or ABCC3 | - Closed in the default model.
MAR08659 | cholate [extracellular] + HCO3- [cytosol] → cholate [cytosol] + HCO3- [extracellular] | several | - | SLCO1A2 or SLCO1B3 or SLCO1B1 | - Closed in the default model.
MAR06060 | GSH [cytosol] + HCO3- [cytosol] + lithocholate [extracellular] ⇌ GSH [extracellular] + HCO3- [extracellular] + lithocholate [cytosol] | several | - | SLCO1A2 and SLCO1B3 | 11076394, 11076396, 14579113
MAR06095 | bilirubin [extracellular] + GSH [cytosol] + HCO3- [cytosol] ⇌ bilirubin [cytosol] + GSH [extracellular] + HCO3- [extracellular] | several | - | SLCO1A2 and SLCO1B3 | 11076394, 11076396, 14579113
MAR04765 | bilirubin [cytosol] ⇌ bilirubin [endoplasmic reticulum] | several | - | - | 12883891, 12856180, 11023036, 1554704, 18021224, 4553030, 793184, 8725559, 8781017, 12739169
MAR05004 | bilirubin [cytosol] + Na+ [cytosol] → bilirubin [endoplasmic reticulum] + Na+ [endoplasmic reticulum] | several | - | CP | 11023036, 1554704, 18021224, 4553030, 8725559 Closed in the default model.
MAR06215 | GSH [cytosol] + HCO3- [cytosol] + serotonin [extracellular] ⇌ GSH [extracellular] + HCO3- [extracellular] + serotonin [cytosol] | several | - | SLCO1A2 and SLCO1B3 | 14579113
MAR06220 | 20-hydroxy-arachidonate [cytosol] + GSH [extracellular] + HCO3- [extracellular] → 20-hydroxy-arachidonate [extracellular] + GSH [cytosol] + HCO3- [cytosol] | several | - | SLCO2A1 | 11076394, 11076396, 14579113 Closed in the default model.
MAR08771 | ATP [cytosol] + GSH [cytosol] + H2O [cytosol] → ADP [cytosol] + GSH [mitochondria] + H+ [cytosol] + Pi [cytosol] | several | - | - | - Closed in the default model.
MAR06391 | AKG [cytosol] + GSH [mitochondria] ⇌ AKG [mitochondria] + GSH [cytosol] | several | - | SLC25A11 | 15845418
MAR08022 | AKG [cytosol] + L-2-aminoadipate [mitochondria] ⇌ AKG [mitochondria] + L-2-aminoadipate [cytosol] | several | - | SLC25A21 | -
MAR04237 | 2-oxoadipate [cytosol] + AKG [mitochondria] → 2-oxoadipate [mitochondria] + AKG [cytosol] | several | - | SLC25A21 | 14598172 Closed in the default model.
MAR06014 | AKG [cytosol] + pyruvate [extracellular] → AKG [extracellular] + pyruvate [cytosol] | several | - | SLC16A8 or SLC16A6 or SLC16A7 or SLC16A3 or SLC16A1 or SLC16A4 or SLC16A5 | 12739169 Closed in the default model.
MAR04933 | AKG [extracellular] + Na+ [extracellular] → AKG [cytosol] + Na+ [cytosol] | several | - | SLC25A19 | 11287335, 11327718 Closed in the default model.
MAR06022 | acetate [extracellular] + AKG [cytosol] → acetate [cytosol] + AKG [extracellular] | several | - | SLC16A8 or SLC16A6 or SLC16A7 or SLC16A3 or SLC16A1 or SLC16A4 or SLC16A5 | 12739169 Closed in the default model.
MAR06001 | acetate [cytosol] + acetoacetate [extracellular] → acetate [extracellular] + acetoacetate [cytosol] | several | - | SLC16A8 or SLC16A6 or SLC16A7 or SLC16A3 or SLC16A1 or SLC16A4 or SLC16A5 | 12739169 Closed in the default model.
MAR04934 | acetate [extracellular] + Na+ [extracellular] → acetate [cytosol] + Na+ [cytosol] | several | - | - | 12107270, 12739169, 12829793, 17245649, 18375207, 8476015, 8557697, 9786900 Closed in the default model.
MAR06015 | acetate [cytosol] + pyruvate [extracellular] → acetate [extracellular] + pyruvate [cytosol] | several | - | SLC16A8 or SLC16A6 or SLC16A7 or SLC16A3 or SLC16A1 or SLC16A4 or SLC16A5 | 12739169 Closed in the default model.
MAR04935 | acetate [extracellular] + H+ [extracellular] → acetate [cytosol] + H+ [cytosol] | several | - | SLC16A8 or SLC16A6 or SLC16A7 or SLC16A3 or SLC16A1 or SLC16A4 or SLC16A5 | 12107270, 12739169, 12829793, 17173541, 17245649, 18305372, 18375207, 8476015, 8557697, 9651205, 9786900 Closed in the default model.
MAR06031 | acetate [cytosol] + formate [extracellular] → acetate [extracellular] + formate [cytosol] | several | - | SLC16A8 or SLC16A6 or SLC16A7 or SLC16A3 or SLC16A1 or SLC16A4 or SLC16A5 | 12739169 Closed in the default model.
MAR06008 | 2-hydroxybutyrate [cytosol] + acetate [extracellular] → 2-hydroxybutyrate [extracellular] + acetate [cytosol] | several | - | SLC16A8 or SLC16A6 or SLC16A7 or SLC16A3 or SLC16A1 or SLC16A4 or SLC16A5 | 12739169 Closed in the default model.
MAR06010 | 2-hydroxybutyrate [cytosol] + propanoate [extracellular] ⇌ 2-hydroxybutyrate [extracellular] + propanoate [cytosol] | several | - | SLC16A8 or SLC16A6 or SLC16A7 or SLC16A3 or SLC16A1 or SLC16A4 or SLC16A5 | 12739169
MAR06054 | (R)-3-hydroxybutanoate [cytosol] + 2-hydroxybutyrate [extracellular] → (R)-3-hydroxybutanoate [extracellular] + 2-hydroxybutyrate [cytosol] | several | - | SLC16A8 or SLC16A6 or SLC16A7 or SLC16A3 or SLC16A1 or SLC16A4 or SLC16A5 | 12739169 Closed in the default model.
MAR05018 | (R)-3-hydroxybutanoate [extracellular] + H+ [extracellular] → (R)-3-hydroxybutanoate [cytosol] + H+ [cytosol] | several | - | SLC16A8 or SLC16A6 or SLC16A7 or SLC16A3 or SLC16A1 or SLC16A4 or SLC16A5 | 12739169, 18305372 Closed in the default model.
MAR06021 | (R)-3-hydroxybutanoate [cytosol] + pyruvate [extracellular] → (R)-3-hydroxybutanoate [extracellular] + pyruvate [cytosol] | several | - | SLC16A8 or SLC16A6 or SLC16A7 or SLC16A3 or SLC16A1 or SLC16A4 or SLC16A5 | 12739169 Closed in the default model.
MAR06047 | (R)-3-hydroxybutanoate [cytosol] + acetoacetate [extracellular] ⇌ (R)-3-hydroxybutanoate [extracellular] + acetoacetate [cytosol] | several | - | SLC16A8 or SLC16A6 or SLC16A7 or SLC16A3 or SLC16A1 or SLC16A4 or SLC16A5 | 12739169
MAR06053 | (R)-3-hydroxybutanoate [cytosol] + retinoate [extracellular] ⇌ (R)-3-hydroxybutanoate [extracellular] + retinoate [cytosol] | several | - | SLC16A8 or SLC16A6 or SLC16A7 or SLC16A3 or SLC16A1 or SLC16A4 or SLC16A5 | 12739169
MAR06035 | acetate [cytosol] + retinoate [extracellular] ⇌ acetate [extracellular] + retinoate [cytosol] | several | - | SLC16A8 or SLC16A6 or SLC16A7 or SLC16A3 or SLC16A1 or SLC16A4 or SLC16A5 | 12739169
MAR06033 | acetate [extracellular] + L-lactate [cytosol] → acetate [cytosol] + L-lactate [extracellular] | several | - | SLC16A8 or SLC16A6 or SLC16A7 or SLC16A3 or SLC16A1 or SLC16A4 or SLC16A5 | 12739169 Closed in the default model.
MAR06032 | acetate [cytosol] + propanoate [extracellular] → acetate [extracellular] + propanoate [cytosol] | several | - | SLC16A8 or SLC16A6 or SLC16A7 or SLC16A3 or SLC16A1 or SLC16A4 or SLC16A5 | 12739169 Closed in the default model.
MAR06036 | (R)-3-hydroxybutanoate [cytosol] + acetate [extracellular] → (R)-3-hydroxybutanoate [extracellular] + acetate [cytosol] | several | - | SLC16A8 or SLC16A6 or SLC16A7 or SLC16A3 or SLC16A1 or SLC16A4 or SLC16A5 | 12739169 Closed in the default model.
MAR06034 | acetate [cytosol] + butyrate [extracellular] → acetate [extracellular] + butyrate [cytosol] | several | - | SLC16A8 or SLC16A6 or SLC16A7 or SLC16A3 or SLC16A1 or SLC16A4 or SLC16A5 | 12739169 Closed in the default model.
MAR06019 | butyrate [cytosol] + pyruvate [extracellular] → butyrate [extracellular] + pyruvate [cytosol] | several | - | SLC16A8 or SLC16A6 or SLC16A7 or SLC16A3 or SLC16A1 or SLC16A4 or SLC16A5 | 12739169 Closed in the default model.
MAR00155 | butyrate [extracellular] → butyrate [cytosol] | several | - | SLC27A6 or FABP3 or SLC27A1 or CD36 or SLC27A3 or FABP2 or FABP1 or FABP7 or FABP5 or SLC27A4 or FABP6 or FABP4 or FABP12 or FABP9 | - Closed in the default model.
MAR06039 | butyrate [cytosol] + formate [extracellular] → butyrate [extracellular] + formate [cytosol] | several | - | SLC16A8 or SLC16A6 or SLC16A7 or SLC16A3 or SLC16A1 or SLC16A4 or SLC16A5 | 12739169 Closed in the default model.
MAR06012 | 2-hydroxybutyrate [cytosol] + butyrate [extracellular] → 2-hydroxybutyrate [extracellular] + butyrate [cytosol] | several | - | SLC16A8 or SLC16A6 or SLC16A7 or SLC16A3 or SLC16A1 or SLC16A4 or SLC16A5 | 12739169 Closed in the default model.
MAR08075 | 2-hydroxybutyrate [extracellular] + H+ [extracellular] → 2-hydroxybutyrate [cytosol] + H+ [cytosol] | several | - | SLC16A7 or SLC16A3 or SLC16A1 | -
MAR06006 | 2-hydroxybutyrate [cytosol] + acetoacetate [extracellular] → 2-hydroxybutyrate [extracellular] + acetoacetate [cytosol] | several | - | SLC16A8 or SLC16A6 or SLC16A7 or SLC16A3 or SLC16A1 or SLC16A4 or SLC16A5 | 12739169 Closed in the default model.
MAR06000 | acetoacetate [cytosol] + pyruvate [extracellular] → acetoacetate [extracellular] + pyruvate [cytosol] | several | - | SLC16A8 or SLC16A6 or SLC16A7 or SLC16A3 or SLC16A1 or SLC16A4 or SLC16A5 | 12739169 Closed in the default model.
MAR04976 | acetoacetate [extracellular] + H+ [extracellular] → acetoacetate [cytosol] + H+ [cytosol] | several | - | SLC16A8 or SLC16A6 or SLC16A7 or SLC16A3 or SLC16A1 or SLC16A4 or SLC16A5 | 12107270, 12739169, 12829793, 17173541, 17245649, 18305372, 18375207, 8476015, 8557697, 9786900 Closed in the default model.
MAR06002 | acetoacetate [cytosol] + formate [extracellular] → acetoacetate [extracellular] + formate [cytosol] | several | - | SLC16A8 or SLC16A6 or SLC16A7 or SLC16A3 or SLC16A1 or SLC16A4 or SLC16A5 | 12739169 Closed in the default model.
MAR06004 | acetoacetate [extracellular] + L-lactate [cytosol] → acetoacetate [cytosol] + L-lactate [extracellular] | several | - | SLC16A8 or SLC16A6 or SLC16A7 or SLC16A3 or SLC16A1 or SLC16A4 or SLC16A5 | 12739169 Closed in the default model.
MAR06003 | acetoacetate [cytosol] + propanoate [extracellular] → acetoacetate [extracellular] + propanoate [cytosol] | several | - | SLC16A8 or SLC16A6 or SLC16A7 or SLC16A3 or SLC16A1 or SLC16A4 or SLC16A5 | 12739169 Closed in the default model.
MAR06025 | acetoacetate [extracellular] + AKG [cytosol] → acetoacetate [cytosol] + AKG [extracellular] | several | - | SLC16A8 or SLC16A6 or SLC16A7 or SLC16A3 or SLC16A1 or SLC16A4 or SLC16A5 | 12739169 Closed in the default model.
MAR06005 | acetoacetate [cytosol] + retinoate [extracellular] → acetoacetate [extracellular] + retinoate [cytosol] | several | - | SLC16A8 or SLC16A6 or SLC16A7 or SLC16A3 or SLC16A1 or SLC16A4 or SLC16A5 | 12739169 Closed in the default model.
MAR06049 | L-lactate [cytosol] + retinoate [extracellular] ⇌ L-lactate [extracellular] + retinoate [cytosol] | several | - | SLC16A8 or SLC16A6 or SLC16A7 or SLC16A3 or SLC16A1 or SLC16A4 or SLC16A5 | 12739169
MAR05998 | H+ [extracellular] + L-lactate [extracellular] → H+ [cytosol] + L-lactate [cytosol] | several | - | SLC16A8 or SLC16A6 or SLC16A7 or SLC16A3 or SLC16A1 or SLC16A4 or SLC16A5 | 12739169, 18305372 Closed in the default model.
MAR06018 | L-lactate [cytosol] + pyruvate [extracellular] ⇌ L-lactate [extracellular] + pyruvate [cytosol] | several | - | SLC16A8 or SLC16A6 or SLC16A7 or SLC16A3 or SLC16A1 or SLC16A4 or SLC16A5 | 12739169
MAR06011 | 2-hydroxybutyrate [cytosol] + L-lactate [extracellular] → 2-hydroxybutyrate [extracellular] + L-lactate [cytosol] | several | - | SLC16A8 or SLC16A6 or SLC16A7 or SLC16A3 or SLC16A1 or SLC16A4 or SLC16A5 | 12739169 Closed in the default model.
MAR06038 | formate [extracellular] + L-lactate [cytosol] → formate [cytosol] + L-lactate [extracellular] | several | - | SLC16A8 or SLC16A6 or SLC16A7 or SLC16A3 or SLC16A1 or SLC16A4 or SLC16A5 | 12739169 Closed in the default model.
MAR06016 | formate [cytosol] + pyruvate [extracellular] → formate [extracellular] + pyruvate [cytosol] | several | - | SLC16A8 or SLC16A6 or SLC16A7 or SLC16A3 or SLC16A1 or SLC16A4 or SLC16A5 | 12739169 Closed in the default model.
MAR06009 | 2-hydroxybutyrate [cytosol] + formate [extracellular] → 2-hydroxybutyrate [extracellular] + formate [cytosol] | several | - | SLC16A8 or SLC16A6 or SLC16A7 or SLC16A3 or SLC16A1 or SLC16A4 or SLC16A5 | 12739169 Closed in the default model.
MAR06037 | formate [cytosol] + propanoate [extracellular] → formate [extracellular] + propanoate [cytosol] | several | - | SLC16A8 or SLC16A6 or SLC16A7 or SLC16A3 or SLC16A1 or SLC16A4 or SLC16A5 | 12739169 Closed in the default model.
MAR06023 | AKG [cytosol] + formate [extracellular] → AKG [extracellular] + formate [cytosol] | several | - | SLC16A8 or SLC16A6 or SLC16A7 or SLC16A3 or SLC16A1 or SLC16A4 or SLC16A5 | 12739169 Closed in the default model.
MAR05992 | AKG [extracellular] + 3 Na+ [extracellular] → AKG [cytosol] + 3 Na+ [cytosol] | several | - | SLC13A3 | 12739168, 12915942 Closed in the default model.
MAR06024 | AKG [cytosol] + propanoate [extracellular] → AKG [extracellular] + propanoate [cytosol] | several | - | SLC16A8 or SLC16A6 or SLC16A7 or SLC16A3 or SLC16A1 or SLC16A4 or SLC16A5 | 12739169 Closed in the default model.
MAR06029 | (R)-3-hydroxybutanoate [cytosol] + AKG [extracellular] → (R)-3-hydroxybutanoate [extracellular] + AKG [cytosol] | several | - | SLC16A8 or SLC16A6 or SLC16A7 or SLC16A3 or SLC16A1 or SLC16A4 or SLC16A5 | 12739169 Closed in the default model.
MAR06026 | AKG [cytosol] + L-lactate [extracellular] → AKG [extracellular] + L-lactate [cytosol] | several | - | SLC16A8 or SLC16A6 or SLC16A7 or SLC16A3 or SLC16A1 or SLC16A4 or SLC16A5 | 12739169 Closed in the default model.
MAR06030 | 2-hydroxybutyrate [cytosol] + AKG [extracellular] → 2-hydroxybutyrate [extracellular] + AKG [cytosol] | several | - | SLC16A8 or SLC16A6 or SLC16A7 or SLC16A3 or SLC16A1 or SLC16A4 or SLC16A5 | 12739169 Closed in the default model.
MAR06027 | AKG [cytosol] + butyrate [extracellular] → AKG [extracellular] + butyrate [cytosol] | several | - | SLC16A8 or SLC16A6 or SLC16A7 or SLC16A3 or SLC16A1 or SLC16A4 or SLC16A5 | 12739169 Closed in the default model.
Transport of 2-Oxoadipate by Alpha-Ketoglutarate Antiport | 2-oxoadipate [cytosol] + AKG [extracellular] → AKG [cytosol] + 2-oxoadipate [extracellular] | several | 3.1.1.4 | - | - Closed in the default model.
MAR06028 | AKG [cytosol] + retinoate [extracellular] → AKG [extracellular] + retinoate [cytosol] | several | - | SLC16A8 or SLC16A6 or SLC16A7 or SLC16A3 or SLC16A1 or SLC16A4 or SLC16A5 | 12739169 Closed in the default model.
Transport of Homovanillate by Oat3 | AKG [extracellular] + homovanillate [cytosol] ⇌ AKG [cytosol] + homovanillate [extracellular] | several | - | SLC22A8 | 11967025, 12679720, 21865262
MAR09623 | AKG [cytosol] + dehydroepiandrosterone sulfate [extracellular] → AKG [extracellular] + dehydroepiandrosterone sulfate [cytosol] | several | - | SLC22A7 or SLC22A11 | - Closed in the default model.
Transport of 3-Hydroxy-Glutarate, Extracellular, Antiport | AKG [extracellular] + 3-Hydroxy-Glutarate [cytosol] → AKG [cytosol] + 3-Hydroxy-Glutarate [extracellular] | several | - | SLC22A8 | - Closed in the default model.
MAR09624 | AKG [cytosol] + estrone 3-sulfate [extracellular] → AKG [extracellular] + estrone 3-sulfate [cytosol] | several | - | SLC22A7 or SLC22A11 | - Closed in the default model.
Transport of 2-Hydroxy-Glutarate, Extracellular, Antiport | AKG [extracellular] + 2-Hydroxy-Glutarate [cytosol] → AKG [cytosol] + 2-Hydroxy-Glutarate [extracellular] | several | - | SLC22A8 | - Closed in the default model.
MAR04851 | AKG [cytosol] + succinate [mitochondria] ⇌ AKG [mitochondria] + succinate [cytosol] | several | - | SLC25A10 | 14598172, 17173541, 18406340, 10585886, 4424886, 4441366, 5099217, 8329439
MAR04852 | AKG [cytosol] + malate [mitochondria] ⇌ AKG [mitochondria] + malate [cytosol] | several | - | SLC25A11 | 14598172, 17173541, 18406340, 10585886, 4424886, 4441366, 5099217, 8329439
MAR06286 | AKG [mitochondria] + citrate [cytosol] + H+ [cytosol] → AKG [cytosol] + citrate [mitochondria] + H+ [mitochondria] | several | - | SLC25A1 | 14598172 Closed in the default model.
MAR06330 | AKG [cytosol] + Pi [mitochondria] → AKG [mitochondria] + Pi [cytosol] | several | - | SLC25A10 | 14598172, 10585886, 4424886, 4441366, 5099217, 8329439
MAR06289 | AKG [mitochondria] + H+ [cytosol] + isocitrate [cytosol] → AKG [cytosol] + H+ [mitochondria] + isocitrate [mitochondria] | several | - | SLC25A1 | 14598172 Closed in the default model.
MAR00713 | AKG [cytosol] + isocitrate [peroxisome] → AKG [peroxisome] + isocitrate [cytosol] | several | - | HIF1A | 16919238, 14598172, 18406340, 8132483, 16919238, 17173541
MAR06290 | H+ [cytosol] + isocitrate [cytosol] + succinate [mitochondria] → H+ [mitochondria] + isocitrate [mitochondria] + succinate [cytosol] | several | - | SLC25A1 | 14598172 Closed in the default model.
MAR04972 | citrate [cytosol] + isocitrate [mitochondria] → citrate [mitochondria] + isocitrate [cytosol] | several | - | SLC25A1 | 14598172 Closed in the default model.
MAR04964 | citrate [mitochondria] + H+ [mitochondria] + malate [cytosol] → citrate [cytosol] + H+ [cytosol] + malate [mitochondria] | several | - | SLC25A1 | 14598172, 18406340, 8132483, 16919238, 17173541 Closed in the default model.
MAR06287 | citrate [cytosol] + H+ [cytosol] + succinate [mitochondria] → citrate [mitochondria] + H+ [mitochondria] + succinate [cytosol] | several | - | SLC25A1 | 14598172 Closed in the default model.
MAR04971 | citrate [mitochondria] + PEP [cytosol] → citrate [cytosol] + PEP [mitochondria] | several | - | SLC25A1 | 14598172 Closed in the default model.
MAR06288 | citrate [cytosol] + H+ [cytosol] + oxalate [mitochondria] → citrate [mitochondria] + H+ [mitochondria] + oxalate [cytosol] | several | - | SLC25A1 | 14598172 Closed in the default model.
MAR04957 | citrate [mitochondria] → citrate [cytosol] | several | - | - | - Closed in the default model.
Citrate Transport, Mitochondrial | citrate [cytosol] + malate [mitochondria] → citrate [mitochondria] + malate [cytosol] | several | 4.2.1.56 | SLC25A1 | 14598172 Closed in the default model.
MAR06276 | cis-aconitate [cytosol] + citrate [mitochondria] → cis-aconitate [mitochondria] + citrate [cytosol] | several | - | SLC25A1 | 14598172 Closed in the default model.
MAR06298 | cis-aconitate [mitochondria] + PEP [cytosol] → cis-aconitate [cytosol] + PEP [mitochondria] | several | - | SLC25A1 | 14598172 Closed in the default model.
MAR06277 | cis-aconitate [cytosol] + isocitrate [mitochondria] → cis-aconitate [mitochondria] + isocitrate [cytosol] | several | - | SLC25A1 | 14598172 Closed in the default model.
Mitochondrial Carrier (Mc) Tcdb:2.A.29.7.2 | AKG [cytosol] + cis-aconitate [mitochondria] → AKG [mitochondria] + cis-aconitate [cytosol] | several | - | SLC25A1 | 14598172, 16919238, 17173541, 18406340, 8132483 Closed in the default model.
MAR06293 | AKG [mitochondria] + cis-aconitate [cytosol] + H+ [cytosol] → AKG [cytosol] + cis-aconitate [mitochondria] + H+ [mitochondria] | several | - | SLC25A1 | 14598172 Closed in the default model.
MAR07797 | AKG [cytosol] → AKG [peroxisome] | several | - | - | - Closed in the default model.
Mitochondrial Carrier (Mc) Tcdb:2.A.29.7.2 | AKG [cytosol] + isocitrate [mitochondria] → AKG [mitochondria] + isocitrate [cytosol] | several | - | SLC25A1 | 14598172, 16919238, 17173541, 18406340, 8132483 Closed in the default model.
MAR06291 | H+ [cytosol] + isocitrate [cytosol] + malate [mitochondria] → H+ [mitochondria] + isocitrate [mitochondria] + malate [cytosol] | several | - | SLC25A1 | 14598172 Closed in the default model.
MAR06297 | isocitrate [mitochondria] + PEP [cytosol] ⇌ isocitrate [cytosol] + PEP [mitochondria] | several | - | SLC25A1 | 14598172
MAR06292 | H+ [cytosol] + isocitrate [cytosol] + oxalate [mitochondria] → H+ [mitochondria] + isocitrate [mitochondria] + oxalate [cytosol] | several | - | SLC25A1 | 14598172
Mitochondrial Carrier (Mc) Tcdb:2.A.29.7.2 | isocitrate [mitochondria] + malate [cytosol] → isocitrate [cytosol] + malate [mitochondria] | several | - | SLC25A1 | 14598172, 16919238, 17173541, 18406340, 8132483 Closed in the default model.
MAR06986 | isocitrate [cytosol] ⇌ isocitrate [peroxisome] | several | - | - | -
Transport of Isocitrate | isocitrate [extracellular] ⇌ isocitrate [cytosol] | several | - | - | -
MAR03949 | malate [mitochondria] + OAA [cytosol] → malate [cytosol] + OAA [mitochondria] | several | - | - | - Closed in the default model.
MAR04855 | fumarate [cytosol] + malate [mitochondria] ⇌ fumarate [mitochondria] + malate [cytosol] | several | - | SLC25A11 | 14598172, 17173541, 18406340, 10585886, 4424886, 4441366, 5099217, 8329439
MAR04854 | fumarate [cytosol] + succinate [mitochondria] ⇌ fumarate [mitochondria] + succinate [cytosol] | several | - | SLC25A10 | 14598172, 17173541, 18406340, 10585886, 4424886, 4441366, 5099217, 8329439
MAR06521 | fumarate [cytosol] + thiosulfate [mitochondria] ⇌ fumarate [mitochondria] + thiosulfate [cytosol] | several | - | SLC25A10 | -
MAR08741 | fumarate [cytosol] + sulfite [mitochondria] ⇌ fumarate [mitochondria] + sulfite [cytosol] | several | - | SLC25A10 | -
MAR08742 | fumarate [cytosol] + sulfate [mitochondria] ⇌ fumarate [mitochondria] + sulfate [cytosol] | several | - | SLC25A10 | -
MAR01913 | 2 ATP [cytosol] + 2 H2O [cytosol] + sulfate [cytosol] → 2 ADP [cytosol] + 2 H+ [cytosol] + 2 Pi [cytosol] + sulfate [extracellular] | several | - | - | 15297262 Closed in the default model.
MAR01914 | HCO3- [cytosol] + sulfate [extracellular] → HCO3- [extracellular] + sulfate [cytosol] | several | - | SLC26A3 or SLC26A8 or SLC26A1 or SLC26A7 or SLC26A2 or SLC26A9 or SLC26A11 | 12759755 Closed in the default model.
MAR06070 | HCO3- [cytosol] + lithocholate [extracellular] + S-glutathionyl-ethacrynic acid [cytosol] ⇌ HCO3- [extracellular] + lithocholate [cytosol] + S-glutathionyl-ethacrynic acid [extracellular] | several | - | SLCO1A2 and SLCO1B3 | 11076394, 11076396, 14579113
MAR06073 | HCO3- [cytosol] + S-glutathionyl-ethacrynic acid [cytosol] + taurolithocholate [extracellular] ⇌ HCO3- [extracellular] + S-glutathionyl-ethacrynic acid [extracellular] + taurolithocholate [cytosol] | several | - | SLCO1A2 and SLCO1B3 | 11076394, 11076396, 14579113
MAR06082 | HCO3- [cytosol] + S-glutathionyl-ethacrynic acid [cytosol] + tauroursodeoxycholate [extracellular] ⇌ HCO3- [extracellular] + S-glutathionyl-ethacrynic acid [extracellular] + tauroursodeoxycholate [cytosol] | several | - | SLCO1A2 and SLCO1B3 | 11076394, 11076396, 14579113
MAR06084 | glycoursodeoxycholate [extracellular] + HCO3- [cytosol] + S-glutathionyl-2-4-dinitrobenzene [cytosol] ⇌ glycoursodeoxycholate [cytosol] + HCO3- [extracellular] + S-glutathionyl-2-4-dinitrobenzene [extracellular] | several | - | SLCO1A2 and SLCO1B3 | 11076394, 11076396, 14579113
MAR06088 | HCO3- [cytosol] + S-glutathionyl-ethacrynic acid [cytosol] + sulfoglycolithocholate [extracellular] ⇌ HCO3- [extracellular] + S-glutathionyl-ethacrynic acid [extracellular] + sulfoglycolithocholate [cytosol] | several | - | SLCO1A2 and SLCO1B3 | 11076394, 11076396, 14579113
MAR06142 | 20-hydroxy-arachidonate [cytosol] + glutathionyl-leukotriene C4 [extracellular] + HCO3- [extracellular] → 20-hydroxy-arachidonate [extracellular] + glutathionyl-leukotriene C4 [cytosol] + HCO3- [cytosol] | several | - | SLCO1B1 | 14579113, 11076396 Closed in the default model.
MAR01898 | glutathionyl-leukotriene C4 [cytosol] + HCO3- [cytosol] + noradrenaline [extracellular] → glutathionyl-leukotriene C4 [extracellular] + HCO3- [extracellular] + noradrenaline [cytosol] | several | - | SLC7A9 or SLCO1A2 or SLCO1B3 | 14579113 Closed in the default model.
MAR06184 | glutathionyl-leukotriene C4 [cytosol] + HCO3- [cytosol] + prostaglandin D2 [extracellular] ⇌ glutathionyl-leukotriene C4 [extracellular] + HCO3- [extracellular] + prostaglandin D2 [cytosol] | several | - | SLCO1B1 | 14579113, 11076396
MAR06143 | 20-hydroxy-arachidonate [cytosol] + HCO3- [extracellular] + S-glutathionyl-2-4-dinitrobenzene [extracellular] → 20-hydroxy-arachidonate [extracellular] + HCO3- [cytosol] + S-glutathionyl-2-4-dinitrobenzene [cytosol] | several | - | SLCO1B1 | 14579113, 11076396 Closed in the default model.
MAR01878 | HCO3- [cytosol] + taurocholate [extracellular] → HCO3- [extracellular] + taurocholate [cytosol] | several | - | SLCO1A2 or SLCO4A1 or SLCO1B3 or SLCO1B1 | -
MAR06144 | 20-hydroxy-arachidonate [cytosol] + HCO3- [extracellular] + S-glutathionyl-ethacrynic acid [extracellular] → 20-hydroxy-arachidonate [extracellular] + HCO3- [cytosol] + S-glutathionyl-ethacrynic acid [cytosol] | several | - | SLCO1B1 | 14579113, 11076396 Closed in the default model.
MAR01899 | HCO3- [cytosol] + noradrenaline [extracellular] + S-glutathionyl-2-4-dinitrobenzene [cytosol] → HCO3- [extracellular] + noradrenaline [cytosol] + S-glutathionyl-2-4-dinitrobenzene [extracellular] | several | - | SLC7A9 or SLCO1A2 or SLCO1B3 | 14579113 Closed in the default model.
MAR06201 | HCO3- [cytosol] + prostaglandin F2alpha [extracellular] + S-glutathionyl-ethacrynic acid [cytosol] ⇌ HCO3- [extracellular] + prostaglandin F2alpha [cytosol] + S-glutathionyl-ethacrynic acid [extracellular] | several | - | SLCO1B1 | 14579113, 11076396
Bicarbonate Transport (HCl/ (Hcl/NaHCO3 Exchange) | chloride [cytosol] + H+ [cytosol] + HCO3- [extracellular] + Na+ [extracellular] ⇌ chloride [extracellular] + H+ [extracellular] + HCO3- [cytosol] + Na+ [cytosol] | several | - | SLC4A8 or SLC4A10 | 14722772
MAR04956 | 2 chloride [extracellular] + K+ [extracellular] + Na+ [extracellular] → 2 chloride [cytosol] + K+ [cytosol] + Na+ [cytosol] | several | - | SLC12A2 or SLC12A1 | 12739168, 8640224 Closed in the default model.
MAR05990 | chloride [cytosol] + K+ [cytosol] → chloride [extracellular] + K+ [extracellular] | several | - | SLC12A7 or SLC12A4 or SLC12A5 or SLC12A6 | 12739168, 8663127
MAR05454 | chloride [extracellular] + 2 Na+ [extracellular] + taurine [extracellular] → chloride [cytosol] + 2 Na+ [cytosol] + taurine [cytosol] | several | - | SLC6A6 | 12719981
Betaine Transport by Bgt | betaine [extracellular] + chloride [extracellular] + Na+ [extracellular] ⇌ betaine [cytosol] + chloride [cytosol] + Na+ [cytosol] | several | - | SLC6A12 | -
MAR08890 | betaine [cytosol] ⇌ betaine [mitochondria] | several | - | - | -
GABA Transport by Bgt | 4-aminobutyrate [extracellular] + chloride [extracellular] + Na+ [extracellular] ⇌ 4-aminobutyrate [cytosol] + chloride [cytosol] + Na+ [cytosol] | several | - | SLC6A12 | -
MAR07738 | 3 4-aminobutyrate [cytosol] + ATP [cytosol] + H2O [cytosol] → 3 4-aminobutyrate [extracellular] + ADP [cytosol] + H+ [cytosol] + Pi [cytosol] | several | - | SLC32A1 | - Closed in the default model.
MAR04691 | 4-aminobutyrate [extracellular] + 2 Na+ [extracellular] → 4-aminobutyrate [cytosol] + 2 Na+ [cytosol] | several | - | SLC6A13 or SLC6A12 or SLC6A11 or SLC6A1 | - Closed in the default model.
MAR04692 | 4-aminobutyrate [cytosol] ⇌ 4-aminobutyrate [mitochondria] | several | - | - | -
GABA Secretion via Secretory Vesicle (ATP Driven) | 4-aminobutyrate [cytosol] + ATP [cytosol] + H2O [cytosol] → 4-aminobutyrate [extracellular] + ADP [cytosol] + H+ [cytosol] + Pi [cytosol] | several | - | SLC32A1 | 12750892, 15383652 Closed in the default model.
MAR08354 | 4-aminobutyrate [extracellular] + H+ [extracellular] → 4-aminobutyrate [cytosol] + H+ [cytosol] | several | - | SLC36A1 | -
MAR09604 | 4-aminobutyrate [extracellular] + 2 chloride [extracellular] + 3 Na+ [extracellular] → 4-aminobutyrate [cytosol] + 2 chloride [cytosol] + 3 Na+ [cytosol] | several | - | SLC6A12 | - Closed in the default model.
Transport of L-Cysteate, Taurine Transport System | chloride [extracellular] + 2 Na+ [extracellular] + L-cysteate [extracellular] ⇌ chloride [cytosol] + L-cysteate [cytosol] + 2 Na+ [cytosol] | several | - | - | 4716833
2-Methylbutyrylglycine Transport, Extracellular | chloride [cytosol] + 3 Na+ [cytosol] + 2-methylbutyrylglycine [cytosol] → chloride [extracellular] + 3 Na+ [extracellular] + 2-methylbutyrylglycine [extracellular] | several | - | SLC6A5 | 16899062, 2345678, 15817498, 12719981 Closed in the default model.
MAR05455 | chloride [extracellular] + glycine [extracellular] + 2 Na+ [extracellular] → chloride [cytosol] + glycine [cytosol] + 2 Na+ [cytosol] | several | - | SLC6A9 or SLC6A14 | 12719981 Closed in the default model.
3-Methyl-Crotonyl-Glycine Transport, Extracellular | chloride [cytosol] + 3 Na+ [cytosol] + 3-methylcrotonoylglycine [cytosol] → chloride [extracellular] + 3 Na+ [extracellular] + 3-methylcrotonoylglycine [extracellular] | several | - | SLC6A5 | 20649585, 12719981 Closed in the default model.
MAR05457 | chloride [extracellular] + glycine [extracellular] + 3 Na+ [extracellular] → chloride [cytosol] + glycine [cytosol] + 3 Na+ [cytosol] | several | - | SLC6A5 | - Closed in the default model.
Isovalerylglycine Transport, Extracellular | chloride [cytosol] + 3 Na+ [cytosol] + isovalerylglycine [cytosol] ⇌ chloride [extracellular] + 3 Na+ [extracellular] + isovalerylglycine [extracellular] | several | - | SLC6A5 | 20649585, 12719981
MAR06058 | chloride [extracellular] → chloride [cytosol] | several | - | SLC26A7 or SLC26A9 | 12811560 Closed in the default model.
CLCFTRtm | chloride [cytosol] → chloride [mitochondria] | several | - | - | - Closed in the default model.
Chloride Hydroxide Mitochondrial Transport | hydroxide [cytosol] + chloride [mitochondria] → chloride [cytosol] + hydroxide [mitochondria] | several | - | - | - Closed in the default model.
MAR08747 | 2 hydroxide [mitochondria] + thiamin-PP [cytosol] → 2 hydroxide [cytosol] + thiamin-PP [mitochondria] | several | - | - | - Closed in the default model.
MAR06533 | 2 chloride [extracellular] + hydroxide [cytosol] → 2 chloride [cytosol] + hydroxide [extracellular] | several | - | SLC26A6 | - Closed in the default model.
MAR07682 | 5-formyl-THF [cytosol] + hydroxide [extracellular] ⇌ 5-formyl-THF [extracellular] + hydroxide [cytosol] | several | - | SLC19A1 | 9602167
5-Formyltetrahydrofolate Transport via Anion Exchange | 5-formyl-THF [extracellular] + H2O [cytosol] ⇌ 5-formyl-THF [cytosol] + H2O [extracellular] | several | - | SLC19A1 | 11375437, 14770311
MAR07683 | 5-methyl-THF [cytosol] + hydroxide [extracellular] ⇌ 5-methyl-THF [extracellular] + hydroxide [cytosol] | several | - | SLC19A1 | 9602167
5-Methyltetrahydrofolate Transport via Anion Exchange | 5-methyl-THF [extracellular] + H2O [cytosol] ⇌ 5-methyl-THF [cytosol] + H2O [extracellular] | several | - | SLC19A1 | 11375437, 14770311
MAR03916 | 5-methyl-THF [cytosol] → 5-methyl-THF [extracellular] | several | - | FOLR1 or FOLR3 | - Closed in the default model.
MAR07684 | folate [cytosol] + hydroxide [extracellular] ⇌ folate [extracellular] + hydroxide [cytosol] | several | - | SLC19A1 | 9602167
MAR05007 | folate [extracellular] → folate [cytosol] | several | - | FOLR1 or FOLR3 or FOLR2 | 14739191, 14977409, 14998787, 16109384, 16171773, 16750224 Closed in the default model.
MAR05006 | folate [cytosol] → folate [mitochondria] | several | - | - | 14739191, 14977409, 14998787, 16109384, 16171773, 16750224
Folate Transport via Anion Antiport | folate [extracellular] + H2O [cytosol] ⇌ folate [cytosol] + H2O [extracellular] | several | 3.1.3.11 | SLC19A1 | 11375437, 14770311
Folate Transport by ABCa11 | ATP [cytosol] + folate [cytosol] + H2O [cytosol] → ADP [cytosol] + folate [extracellular] + H+ [cytosol] + Pi [cytosol] | several | - | ABCB4 or ABCC2 or ABCC1 or ABCC5 or ABCG2 or ABCC11 or ABCC4 | - Closed in the default model.
Transport of Folate | folate [extracellular] + H+ [extracellular] → folate [cytosol] + H+ [cytosol] | several | - | SLC46A1 | 19762432 Closed in the default model.
Folate Transport by Oat1 | AKG [cytosol] + folate [extracellular] + Na+ [extracellular] → AKG [extracellular] + folate [cytosol] + Na+ [cytosol] | several | - | SLC22A6 | - Closed in the default model.
Transport of Glutarate, Extracellular, Antiport | AKG [extracellular] + Glutarate [cytosol] → AKG [cytosol] + Glutarate [extracellular] | several | - | SLC22A8 | - Closed in the default model.
Mitochondrial Carrier (Mc) Tcdb:2.A.29.7.2 | AKG [cytosol] + citrate [mitochondria] → AKG [mitochondria] + citrate [cytosol] | several | - | SLC25A1 | 14598172, 16919238, 17173541, 18406340, 8132483 Closed in the default model.
Mitochondrial Carrier (Mc) Tcdb:2.A.29.7.2 | citrate [cytosol] + succinate [mitochondria] → citrate [mitochondria] + succinate [cytosol] | several | - | SLC25A1 | 14598172, 16919238, 17173541, 18406340, 8132483 Closed in the default model.
Mitochondrial Carrier (Mc) Tcdb:2.A.29.7.2 | citrate [mitochondria] + oxalate [cytosol] → citrate [cytosol] + oxalate [mitochondria] | several | - | SLC25A1 | 14598172, 16919238, 17173541, 18406340, 8132483 Closed in the default model.
MAR06296 | cis-aconitate [cytosol] + H+ [cytosol] + oxalate [mitochondria] → cis-aconitate [mitochondria] + H+ [mitochondria] + oxalate [cytosol] | several | - | SLC25A1 | 14598172 Closed in the default model.
Mitochondrial Carrier (Mc) Tcdb:2.A.29.7.2 | cis-aconitate [mitochondria] + succinate [cytosol] → cis-aconitate [cytosol] + succinate [mitochondria] | several | - | SLC25A1 | 14598172, 16919238, 17173541, 18406340, 8132483 Closed in the default model.

Subsystem: Transport reactions